One subsystem of output_orthofinder_from_IAI1 (PaulineGHG/aucomana), a genome-scale metabolic model of an organism or community that the file does not name: 3 reactions and 4 genes.

reaction | equation | compartment | EC | gene rule | PMID
glucose-6-phosphate dehydrogenase | D-glucopyranose 6-phosphate + NADP+ -> 6-phospho D-glucono-1,5-lactone + NADPH + H+ | cytosol | - | UTI89_C2055 | -
6-phosphogluconolactonase | 6-phospho D-glucono-1,5-lactone + H2O -> H+ + D-gluconate 6-phosphate | cytosol | - | (UTI89_C0765) or (UTI89_C4269) | -
glucosephosphate isomerase | D-glucopyranose 6-phosphate <-> β-D-fructofuranose 6-phosphate | cytosol | - | UTI89_C4593 | -

Subsystem: formaldehyde oxidation I